AGORA2 Staphylococcus aureus subsp aureus CIG1612: Thiamine metabolism
Organism: Staphylococcus aureus subsp aureus CIG1612
9 reactions and 9 genes.

- Adenylyl-[ThiS protein] + S-sulfanylcysteine-[IscS protein] + NADPH ⇌ AMP + HS-[IscS protein] + NADP+ + Thiocarboxy-[ThiS protein] in the cytosol. tRNA uracil 4-sulfurtransferase, encoded by 931448.3.2319_21.peg.
- ATP + L-cysteine + 1-deoxy-D-xylulose 5-phosphate + L-tyrosine → 4-Hydroxy-benzyl alcohol + 4-Methyl-5-(2-phosphoethyl)-thiazole + L-alanine + AMP + CO2 + H2O + H+ + Diphosphate in the cytosol. thiazole phosphate synthesis, encoded by unknown genes and DH51_RS15355 and unknown genes.
- 2-Methyl-4-amino-5-hydroxymethylpyrimidine diphosphate + 4-Methyl-5-(2-phosphoethyl)-thiazole + H+ → Diphosphate + Thiamin monophosphate in the cytosol. thiamine-phosphate diphosphorylase (EC 2.5.1.3), encoded by DH51_RS17885.
- 2-Methyl-4-amino-5-hydroxymethylpyrimidine diphosphate + 4-Methyl-5-[2-(phosphonooxy)ethyl]-1,3-thiazole-2-carboxylate + 2 H+ ⇌ CO2 + Diphosphate + Thiamin monophosphate in the cytosol. Thiamine-phosphate diphosphorylase, encoded by 931448.3.2696_5.peg.
- ATP + Thiamin → AMP + H+ + Thiamine diphosphate in the cytosol. Thiamin Pyrophosphokinase (Ec 2.7.6.2), encoded by DH51_RS12795.
- H2O + Thiamin → 4-Amino-5-hydroxymethyl-2-methylpyrimidine + 4-Methyl-5-(2-hydroxyethyl)-thiazole + H+ in the cytosol. thiaminase (EC 3.5.99.2), encoded by DH51_RS17900.
- 4-Amino-5-hydroxymethyl-2-methylpyrimidine + ATP → 4-Amino-2-methyl-5-phosphomethylpyrimidine + ADP + H+ in the cytosol. hydroxymethylpyrimidine kinase (ATP) (EC 2.7.1.49), encoded by DH51_RS17895.
- 4-Amino-2-methyl-5-phosphomethylpyrimidine + ATP → 2-Methyl-4-amino-5-hydroxymethylpyrimidine diphosphate + ADP in the cytosol. phosphomethylpyrimidine kinase (EC 2.7.4.7), encoded by 931448.3.2698_18.peg.
- 4-Methyl-5-(2-hydroxyethyl)-thiazole + ATP → 4-Methyl-5-(2-phosphoethyl)-thiazole + ADP + H+ in the cytosol. hydroxyethylthiazole kinase (EC 2.7.1.50), encoded by DH51_RS17890.

Genes: DH51_RS17890, DH51_RS17895, 931448.3.2698_18.peg, 931448.3.2319_21.peg, DH51_RS15355, DH51_RS12795, DH51_RS17900, DH51_RS17885, 931448.3.2696_5.peg